AGORA2 Staphylococcus aureus subsp aureus Btn1260: Pyruvate metabolism
Organism: Staphylococcus aureus subsp aureus Btn1260
22 reactions and 27 genes.

- Aminoacetaldehyde + H2O + NAD+ ⇌ Glycine + 2 H+ + NADH in the cytosol. aldehyde dehydrogenase (aminoacetaldehyde, nad[c]) (EC 1.2.1.3), encoded by SDAG_RS14695 or SDAG_RS13995. MetaNetX MNXR27865.
- (R)-Acetoin + NAD+ → Diacetyl + H+ + NADH in the cytosol. acetoin dehydrogenase (EC 1.1.1.5), encoded by SDAG_RS17890. MetaNetX MNXR15024.
- CO2 + NADH + Succinyl-CoA → 2-Oxoglutarate + CoA + NAD+ in the cytosol. 2-Oxogluterate synthase (EC 1.2.4.2, 1.8.1.4, 2.3.1.61), encoded by SDAG_RS11075 or SDAG_RS11070. MetaNetX MNXR595.
- D-Glyceraldehyde + H+ + NADH ⇌ Glycerol + NAD+ in the cytosol. alcohol dehydrogenase (glycerol) (EC 1.1.1.1), encoded by SDAG_RS0106430 or SDAG_RS07335 or SDAG_RS18005. MetaNetX MNXR68334.
- glycerone + Phosphoenolpyruvate → Dihydroxyacetone phosphate + Pyruvate in the cytosol. Dihydroxyacetone phosphotransferase (EC 2.7.1.121), encoded by SDAG_RS07560 or SDAG_RS07560 or SDAG_RS07555 or SDAG_RS07550. MetaNetX MNXR1539.
- D-lactate + NAD+ ⇌ H+ + NADH + Pyruvate in the cytosol. D-Lactate Dehydrogenase (EC 1.1.1.28), encoded by SDAG_RS16640 or SDAG_RS16805. Rhea 16372; KEGG R00704; MetaNetX MNXR101037.
- CoA + Pyruvate → Acetyl-CoA + Formate in the cytosol. pyruvate formate lyase (EC 2.3.1.54), encoded by SDAG_RS18335 or SDAG_RS18340. MetaNetX MNXR4175.
- Acetaldehyde + CoA + NAD+ ⇌ Acetyl-CoA + H+ + NADH in the cytosol. acetaldehyde dehydrogenase (acetylating) (EC 1.2.1.10), encoded by SDAG_RS18005. MetaNetX MNXR353.
- Acetyl-CoA + Carboxybiotin-carboxyl-carrier protein → Holocarboxylase (biotin covalent bound to Lys residue of apoC) + Malonyl-CoA in the cytosol. Acetyl-CoA:carbon-dioxide ligase (ADP-forming) (EC 6.4.1.2), encoded by SDAG_RS12715 and SDAG_RS12710. MetaNetX MNXR48676.
- Acetyl-CoA + phosphate ⇌ Acetyl phosphate + CoA in the cytosol. phosphotransacetylase (EC 2.3.1.8), encoded by SDAG_RS07245. MetaNetX MNXR4502.
- Acetate + ATP ⇌ Acetyl phosphate + ADP in the cytosol. acetate kinase (EC 2.7.2.1), encoded by SDAG_RS12765. MetaNetX MNXR390.
- Acetyl phosphate + H2O → Acetate + H+ + phosphate in the cytosol. acylphosphatase (2) (EC 3.6.1.7), encoded by SDAG_RS11030. MetaNetX MNXR461.
- H2O + Pyruvate + Ubiquinone-8 → Acetate + CO2 + Ubiquinol-8 in the cytosol. pyruvate oxidase (EC 1.2.2.2), encoded by SDAG_RS16705 or SDAG_RS16705. MetaNetX MNXR55841.
- H+ + Pyruvate → Acetaldehyde + CO2 in the cytosol. pyruvate decarboxylase (EC 4.1.1.1), encoded by SDAG_RS18200. MetaNetX MNXR4550.
- H2O + (R)-S-lactoylglutathionate(1-) → Reduced glutathione + H+ + D-lactate in the cytosol. Hydroxyacylglutathione Hydrolase (EC 3.1.2.6), encoded by SDAG_RS12025. Rhea 25248; KEGG R01736; MetaNetX MNXR100353.
- 2 Ferricytochrome c + D-lactate → 2 Ferrocytochrome C + 2 H+ + Pyruvate in the cytosol. D-Lactate dehydrogenase irreversible (EC 1.1.2.4, 1.1.2.5), encoded by SDAG_RS16640 or SDAG_RS16805. MetaNetX MNXR68632.
- D-lactate + Ubiquinone-8 → Pyruvate + Ubiquinol-8 in the cytosol. D-lactate dehydrogenase (EC 1.1.2.4), encoded by SDAG_RS16805 or SDAG_RS16640. MetaNetX MNXR69308.
- H2O + (S)-lactaldehyde + NAD+ → 2 H+ + L-lactate + NADH in the cytosol. Lactaldehyde Dehydrogenase (EC 1.2.1.22), encoded by SDAG_RS18100. Rhea 14280; KEGG R01446; MetaNetX MNXR101018.
- 2 Ferricytochrome c + L-lactate → 2 Ferrocytochrome C + 2 H+ + Pyruvate in the cytosol. L-Lactate dehydrogenase, irreversible, encoded by SDAG_RS16995 or SDAG_RS18415.
- L-lactate + Ubiquinone-8 → Pyruvate + Ubiquinol-8 in the cytosol. L-Lactate dehydrogenase (ubiquinone) (EC 1.1.2.3), encoded by SDAG_RS16995 or SDAG_RS18415. MetaNetX MNXR55668.
- L-lactate + Menaquinone 8 → Menaquinol 8 + Pyruvate in the cytosol. L-Lactate dehydrogenase (menaquinone) (EC 1.1.2.3), encoded by SDAG_RS18415 or SDAG_RS16995. MetaNetX MNXR69304.
- L-malate + NADP+ → CO2 + NADPH + Pyruvate in the cytosol. Malic Enzyme (NADP) (EC 1.1.1.40), encoded by SDAG_RS12720. Rhea 18256; KEGG R00216; MetaNetX MNXR101443.